Pathway: Metabolic pathways - Blautia pseudococcoides (part 2 of 6)
KEGG pathway byl01100
Organism: Blautia pseudococcoides (Prokaryotes > Bacteria > Clostridia > Blautia)
The steps and any description are KEGG's general ones. This genome's genes are matched to them by orthology.

C1-unit interconversion, prokaryotes (module M00140, complete in this genome):
Step 3: 5,10-Methenyltetrahydrofolate <=> 10-Formyltetrahydrofolate. 5,10-Methenyltetrahydrofolate + H2O <=> 10-Formyltetrahydrofolate + H+ (R01655, EC 3.5.4.9). Catalysed by methylenetetrahydrofolate dehydrogenase (NADP+) / methenyltetrahydrofolate cyclohydrolase: A4V09_05500; methenyltetrahydrofolate cyclohydrolase: A4V09_05495, A4V09_10305.
Step 4: 10-Formyltetrahydrofolate <=> Tetrahydrofolate. Tetrahydrofolate + Formate + ATP <=> ADP + Orthophosphate + 10-Formyltetrahydrofolate (R00943, EC 6.3.4.3). Catalysed by formate--tetrahydrofolate ligase: A4V09_23070.

Histidine degradation, histidine => N-formiminoglutamate => glutamate (module M00045, complete in this genome):
Step 1: L-Histidine <=> Urocanate. L-Histidine <=> Urocanate + Ammonia (R01168, EC 4.3.1.3). Catalysed by histidine ammonia-lyase: A4V09_01970, A4V09_07970, A4V09_10370, A4V09_10405, A4V09_10540, A4V09_23450.
Step 2: Urocanate <=> 4-Imidazolone-5-propanoate. 4-Imidazolone-5-propanoate <=> Urocanate + H2O (R02914, EC 4.2.1.49). Catalysed by urocanate hydratase: A4V09_01955, A4V09_10320, A4V09_10515.
Step 3: 4-Imidazolone-5-propanoate <=> N-Formimino-L-glutamate. 4-Imidazolone-5-propanoate + H2O <=> N-Formimino-L-glutamate (R02288, EC 3.5.2.7). Catalysed by imidazolonepropionase: A4V09_10315.
Step 4: N-Formimino-L-glutamate <=> N-Formyl-L-glutamate. Reaction R02286. No gene is listed for this step.
Step 5: N-Formyl-L-glutamate <=> L-Glutamate. Reaction R00525. No gene is listed for this step.
  Alternative to steps 4-5: N-Formimino-L-glutamate <=> L-Glutamate. 5-Formiminotetrahydrofolate + L-Glutamate <=> Tetrahydrofolate + N-Formimino-L-glutamate (R02287, EC 2.1.2.5). Catalysed by glutamate formiminotransferase / 5-formyltetrahydrofolate cyclo-ligase: A4V09_10310.

Galactose degradation, Leloir pathway, galactose => alpha-D-glucose-1P (module M00632, complete in this genome):
Step 1: D-Galactose <=> alpha-D-Galactose (R10619, EC 5.1.3.3). Catalysed by aldose 1-epimerase: A4V09_08400, A4V09_17480.
Step 2: alpha-D-Galactose <=> alpha-D-Galactose 1-phosphate. ATP + alpha-D-Galactose <=> ADP + alpha-D-Galactose 1-phosphate (R01092, EC 2.7.1.6). Catalysed by galactokinase: A4V09_04985, A4V09_19330, A4V09_21225.
Step 3: alpha-D-Galactose 1-phosphate + UDP-glucose <=> UDP-alpha-D-galactose + D-Glucose 1-phosphate. UDP-glucose + alpha-D-Galactose 1-phosphate <=> D-Glucose 1-phosphate + UDP-alpha-D-galactose (R00955, EC 2.7.7.12). Catalysed by UDPglucose--hexose-1-phosphate uridylyltransferase: A4V09_04990.
Step 4: UDP-alpha-D-galactose <=> UDP-glucose. UDP-glucose <=> UDP-alpha-D-galactose (R00291, EC 5.1.3.2). Catalysed by UDP-glucose 4-epimerase: A4V09_00890.

Leucine biosynthesis, 2-oxoisovalerate => 2-oxoisocaproate (module M00432, complete in this genome):
Step 1: 3-Methyl-2-oxobutanoic acid + Acetyl-CoA <=> alpha-Isopropylmalate. alpha-Isopropylmalate + CoA <=> Acetyl-CoA + 3-Methyl-2-oxobutanoic acid + H2O (R01213, EC 2.3.3.13). Catalysed by 2-isopropylmalate synthase: A4V09_08430.
Step 2: alpha-Isopropylmalate => (2R,3S)-3-Isopropylmalate. alpha-Isopropylmalate <=> 2-Isopropylmaleate + H2O (R03968, EC 4.2.1.33). Catalysed by 3-isopropylmalate/(R)-2-methylmalate dehydratase large subunit: A4V09_08500; 3-isopropylmalate/(R)-2-methylmalate dehydratase small subunit: A4V09_08495. Then: (2R,3S)-3-Isopropylmalate <=> 2-Isopropylmaleate + H2O (R04001, EC 4.2.1.33). Catalysed by 3-isopropylmalate/(R)-2-methylmalate dehydratase large subunit: A4V09_08500; 3-isopropylmalate/(R)-2-methylmalate dehydratase small subunit: A4V09_08495.
Step 3: (2R,3S)-3-Isopropylmalate <=> 4-Methyl-2-oxopentanoate. (2R,3S)-3-Isopropylmalate + NAD+ <=> (2S)-2-Isopropyl-3-oxosuccinate + NADH + H+ (R04426, EC 1.1.1.85). Catalysed by 3-isopropylmalate dehydrogenase: A4V09_04155. Then: 4-Methyl-2-oxopentanoate + CO2 <=> (2S)-2-Isopropyl-3-oxosuccinate (R01652). Non-enzymatic.

dTDP-L-Rha biosynthesis, Glc-1P => dTDP-L-Rha (module M00793, complete in this genome):
Step 1: D-Glucose 1-phosphate <=> dTDP-glucose. dTTP + D-Glucose 1-phosphate <=> Diphosphate + dTDP-glucose (R02328, EC 2.7.7.24). Catalysed by glucose-1-phosphate thymidylyltransferase: A4V09_05330.
Step 2: dTDP-glucose <=> dTDP-4-oxo-6-deoxy-D-glucose. dTDP-glucose <=> dTDP-4-oxo-6-deoxy-D-glucose + H2O (R06513, EC 4.2.1.46). Catalysed by dTDP-glucose 4,6-dehydratase: A4V09_05315.
Step 3: dTDP-4-oxo-6-deoxy-D-glucose <=> dTDP-4-dehydro-beta-L-rhamnose (R06514, EC 5.1.3.13). Catalysed by dTDP-4-dehydrorhamnose 3,5-epimerase: A4V09_02420.
Step 4: dTDP-4-dehydro-beta-L-rhamnose <=> dTDP-L-rhamnose. dTDP-L-rhamnose + NADP+ <=> dTDP-4-dehydro-beta-L-rhamnose + NADPH + H+ (R02777, EC 1.1.1.133). Catalysed by dTDP-4-dehydrorhamnose reductase: A4V09_05325.

UDP-L-FucNAc biosynthesis, UDP-GlcNAc => UDP-L-FucNAc (module M00923, complete in this genome):
Step 1: UDP-N-acetyl-alpha-D-glucosamine <=> UDP-2-acetamido-2,6-dideoxy-beta-L-arabino-hexos-4-ulose. UDP-N-acetyl-alpha-D-glucosamine <=> UDP-2-acetamido-2,6-dideoxy-beta-L-arabino-hexos-4-ulose + H2O (R09697, EC 4.2.1.115). Catalysed by UDP-N-acetylglucosamine 4,6-dehydratase: A4V09_01940.
Step 2: UDP-2-acetamido-2,6-dideoxy-beta-L-arabino-hexos-4-ulose <=> UDP-2-acetamido-2,6-dideoxy-beta-L-lyxo-4-hexulose (R12553, EC 1.1.1.367). Catalysed by UDP-2-acetamido-2,6-beta-L-arabino-hexul-4-ose reductase: A4V09_01945.
Step 3: UDP-2-acetamido-2,6-dideoxy-beta-L-lyxo-4-hexulose <=> UDP-2-acetamido-2,6-dideoxy-beta-L-talose. UDP-2-acetamido-2,6-dideoxy-beta-L-lyxo-4-hexulose + NADPH + H+ <=> UDP-2-acetamido-2,6-dideoxy-beta-L-talose + NADP+ (R12552, EC 1.1.1.367). Catalysed by UDP-2-acetamido-2,6-beta-L-arabino-hexul-4-ose reductase: A4V09_01945.
Step 4: UDP-2-acetamido-2,6-dideoxy-beta-L-talose <=> UDP-N-acetyl-beta-L-fucosamine (R10676, EC 5.1.3.28). Catalysed by UDP-N-acetyl-L-fucosamine synthase: A4V09_01950.

Guanine ribonucleotide degradation, GMP => Urate (module M00959, complete in this genome):
Step 1: GMP <=> Guanosine. GMP + H2O <=> Guanosine + Orthophosphate (R01227, EC 3.1.3.5). Catalysed by 5'-nucleotidase / UDP-sugar diphosphatase: A4V09_22510.
Step 2: Guanosine <=> Guanine. Guanosine + Orthophosphate <=> Guanine + alpha-D-Ribose 1-phosphate (R02147, EC 2.4.2.1). Catalysed by purine-nucleoside phosphorylase: A4V09_00425; purine-nucleoside/S-methyl-5'-thioadenosine phosphorylase / adenosine deaminase: A4V09_05365.
Step 3: Guanine <=> Xanthine. Guanine + H2O <=> Xanthine + Ammonia (R01676, EC 3.5.4.3). Catalysed by guanine deaminase: A4V09_03600.
Step 4: Xanthine <=> Urate. Reaction R02103 (A4V09_03605, A4V09_03610, A4V09_03615), as in step 7 of module M00958.

Proline biosynthesis, glutamate => proline (module M00015, complete in this genome):
Step 1: L-Glutamate <=> L-Glutamyl 5-phosphate. ATP + L-Glutamate <=> ADP + L-Glutamyl 5-phosphate (R00239, EC 2.7.2.11). Catalysed by glutamate 5-kinase: A4V09_06965.
Step 2: L-Glutamyl 5-phosphate <=> L-Glutamate 5-semialdehyde. L-Glutamate 5-semialdehyde + Orthophosphate + NADP+ <=> L-Glutamyl 5-phosphate + NADPH + H+ (R03313, EC 1.2.1.41). Catalysed by glutamate-5-semialdehyde dehydrogenase: A4V09_00510.
Step 3: L-Glutamate 5-semialdehyde <=> (S)-1-Pyrroline-5-carboxylate. L-Glutamate 5-semialdehyde <=> (S)-1-Pyrroline-5-carboxylate + H2O (R03314). Non-enzymatic.
Step 4: (S)-1-Pyrroline-5-carboxylate <=> L-Proline. L-Proline + NADP+ <=> (S)-1-Pyrroline-5-carboxylate + NADPH + H+ (R01251, EC 1.5.1.2). Catalysed by pyrroline-5-carboxylate reductase: A4V09_11110.

Phosphatidylethanolamine (PE) biosynthesis, PA => PS => PE (module M00093, complete in this genome):
Step 1: Phosphatidate <=> CDP-diacylglycerol. CTP + Phosphatidate <=> Diphosphate + CDP-diacylglycerol (R01799, EC 2.7.7.41). Catalysed by phosphatidate cytidylyltransferase: A4V09_04685.
Step 2: CDP-diacylglycerol <=> Phosphatidylserine. CDP-diacylglycerol + L-Serine <=> CMP + Phosphatidylserine (R01800, EC 2.7.8.8). Catalysed by CDP-diacylglycerol---serine O-phosphatidyltransferase: A4V09_03295, A4V09_07140.
Step 3: Phosphatidylserine <=> Phosphatidylethanolamine. Phosphatidylserine <=> Phosphatidylethanolamine + CO2 (R02055, EC 4.1.1.65). Catalysed by phosphatidylserine decarboxylase: A4V09_03300, A4V09_07135.

Glycogen biosynthesis, glucose-1P => glycogen/starch (module M00854, complete in this genome):
Step 1: D-Glucose 1-phosphate <=> UDP-glucose. Reaction R00289. No gene is listed for this step.
Step 2: UDP-glucose <=> Amylose. Reaction R00292. No gene is listed for this step.
Step 3: From the substrate of step 1: D-Glucose 1-phosphate <=> ADP-glucose. ATP + D-Glucose 1-phosphate <=> Diphosphate + ADP-glucose (R00948, EC 2.7.7.27). Catalysed by glucose-1-phosphate adenylyltransferase: A4V09_16975, A4V09_16980.
Step 4: ADP-glucose <=> Amylose. ADP-glucose + Amylose <=> ADP + Amylose (R02421, EC 2.4.1.21). Catalysed by starch synthase: A4V09_03810.
Step 5: Amylose <=> Starch (R02110, EC 2.4.1.18). Catalysed by 1,4-alpha-glucan branching enzyme: A4V09_04235, A4V09_20795.

Cysteine biosynthesis, serine => cysteine (module M00021, complete in this genome):
Step 1: L-Serine <=> O-Acetyl-L-serine. L-Serine + Acetyl-CoA <=> O-Acetyl-L-serine + CoA (R00586, EC 2.3.1.30). Catalysed by serine O-acetyltransferase: A4V09_12585.
Step 2: O-Acetyl-L-serine + Hydrogen sulfide <=> L-Cysteine. O-Acetyl-L-serine + Hydrogen sulfide <=> L-Cysteine + Acetate (R00897, EC 2.5.1.47). Catalysed by cysteine synthase: A4V09_11440, A4V09_21485.

Phosphate acetyltransferase-acetate kinase pathway, acetyl-CoA => acetate (module M00579, complete in this genome):
Step 1: Acetyl-CoA <=> Acetyl phosphate. Acetyl-CoA + Orthophosphate <=> CoA + Acetyl phosphate (R00230, EC 2.3.1.8). Catalysed by putative phosphotransacetylase: A4V09_06250, A4V09_21155.
Step 2: Acetyl phosphate <=> Acetate. ATP + Acetate <=> ADP + Acetyl phosphate (R00315, EC 2.7.2.1). Catalysed by acetate kinase: A4V09_05045.

Tetrahydrofolate biosynthesis, GTP => THF (module M00126, partly present):
Step 1: GTP <=> Formamidopyrimidine nucleoside triphosphate. GTP + H2O <=> Formamidopyrimidine nucleoside triphosphate (R00428, EC 3.5.4.16). Catalysed by GTP cyclohydrolase IA: A4V09_14755.
Step 2: Formamidopyrimidine nucleoside triphosphate <=> 2,5-Diaminopyrimidine nucleoside triphosphate. Formamidopyrimidine nucleoside triphosphate + H2O <=> 2,5-Diaminopyrimidine nucleoside triphosphate + Formate (R05046, EC 3.5.4.16). Catalysed by GTP cyclohydrolase IA: A4V09_14755.
Step 3: 2,5-Diaminopyrimidine nucleoside triphosphate <=> 2,5-Diamino-6-(5'-triphosphoryl-3',4'-trihydroxy-2'-oxopentyl)-amino-4-oxopyrimidine (R05048, EC 3.5.4.16). Catalysed by GTP cyclohydrolase IA: A4V09_14755.
Step 4: 2,5-Diamino-6-(5'-triphosphoryl-3',4'-trihydroxy-2'-oxopentyl)-amino-4-oxopyrimidine <=> 7,8-Dihydroneopterin 3'-triphosphate. 7,8-Dihydroneopterin 3'-triphosphate + H2O <=> 2,5-Diamino-6-(5'-triphosphoryl-3',4'-trihydroxy-2'-oxopentyl)-amino-4-oxopyrimidine (R04639, EC 3.5.4.16). Catalysed by GTP cyclohydrolase IA: A4V09_14755.
Step 5: 7,8-Dihydroneopterin 3'-triphosphate <=> Dihydroneopterin phosphate. Reaction R04638. No gene is listed for this step.
Step 6: Dihydroneopterin phosphate <=> 7,8-Dihydroneopterin. Reaction R04621. No gene is listed for this step.
Step 7: 7,8-Dihydroneopterin <=> 6-(Hydroxymethyl)-7,8-dihydropterin. 7,8-Dihydroneopterin <=> Glycolaldehyde + 6-(Hydroxymethyl)-7,8-dihydropterin (R03504, EC 4.1.2.25). Catalysed by dihydroneopterin aldolase / 2-amino-4-hydroxy-6-hydroxymethyldihydropteridine diphosphokinase: A4V09_14740.
Step 8: 6-(Hydroxymethyl)-7,8-dihydropterin <=> 6-Hydroxymethyl-7,8-dihydropterin diphosphate. ATP + 6-(Hydroxymethyl)-7,8-dihydropterin <=> AMP + 6-Hydroxymethyl-7,8-dihydropterin diphosphate (R03503, EC 2.7.6.3). Catalysed by dihydroneopterin aldolase / 2-amino-4-hydroxy-6-hydroxymethyldihydropteridine diphosphokinase: A4V09_14740.
Step 9: From the product of step 7: 6-(Hydroxymethyl)-7,8-dihydropterin <=> Dihydropteroate. 6-(Hydroxymethyl)-7,8-dihydropterin + 4-Aminobenzoate <=> Dihydropteroate + H2O (R03066, EC 2.5.1.15). Catalysed by dihydropteroate synthase: A4V09_14745.
Step 10: From the product of step 8: 6-Hydroxymethyl-7,8-dihydropterin diphosphate <=> Dihydropteroate. 6-Hydroxymethyl-7,8-dihydropterin diphosphate + 4-Aminobenzoate <=> Diphosphate + Dihydropteroate (R03067, EC 2.5.1.15). Catalysed by dihydropteroate synthase: A4V09_14745.
Step 11: Dihydropteroate <=> Dihydrofolate. ATP + Dihydropteroate + L-Glutamate <=> ADP + Orthophosphate + Dihydrofolate (R02237, EC 6.3.2.12, 6.3.2.17). Catalysed by dihydrofolate synthase / folylpolyglutamate synthase: A4V09_14760, A4V09_15895.
Step 12: Dihydrofolate <=> Tetrahydrofolate. Tetrahydrofolate + NAD+ <=> Dihydrofolate + NADH + H+ (R00936, EC 1.5.1.3). Catalysed by dihydrofolate reductase: A4V09_14790. Alternatively: Tetrahydrofolate + NADP+ <=> Dihydrofolate + NADPH + H+ (R00939, EC 1.5.1.3). Catalysed by dihydrofolate reductase: A4V09_14790.

Cobalamin biosynthesis, anaerobic, uroporphyrinogen III => sirohydrochlorin => cobyrinate a,c-diamide (module M00924, partly present):
Step 1: Uroporphyrinogen III <=> Precorrin 2. 2 S-Adenosyl-L-methionine + Uroporphyrinogen III <=> 2 S-Adenosyl-L-homocysteine + Precorrin 2 (R03194, EC 2.1.1.107). Catalysed by uroporphyrinogen III methyltransferase / synthase: A4V09_05640.
Step 2: Precorrin 2 <=> Sirohydrochlorin. Precorrin 2 + NAD+ <=> Sirohydrochlorin + NADH + H+ (R03947, EC 1.3.1.76). Catalysed by precorrin-2 dehydrogenase: A4V09_05635.
Step 3: Sirohydrochlorin <=> Cobalt-sirohydrochlorin. Reaction R05807. No gene is listed for this step.
Step 4: Cobalt-sirohydrochlorin <=> Cobalt-factor III. Cobalt-sirohydrochlorin + S-Adenosyl-L-methionine <=> Cobalt-factor III + S-Adenosyl-L-homocysteine (R05808, EC 2.1.1.151). Catalysed by precorrin-2/cobalt-factor-2 C20-methyltransferase: A4V09_05530.
Step 5: Cobalt-factor III <=> Cobalt-precorrin 4. S-Adenosyl-L-methionine + Cobalt-factor III + Reduced acceptor <=> S-Adenosyl-L-homocysteine + Cobalt-precorrin 4 + Acceptor (R11580, EC 2.1.1.272). Catalysed by precorrin-3B C17-methyltransferase / cobalt-factor III methyltransferase: A4V09_05545.
Step 6: Cobalt-precorrin 4 <=> Cobalt-precorrin 5A. Cobalt-precorrin 4 + S-Adenosyl-L-methionine <=> Cobalt-precorrin 5A + S-Adenosyl-L-homocysteine (R05810, EC 2.1.1.271). Catalysed by precorrin-4/cobalt-precorrin-4 C11-methyltransferase: A4V09_05535.
Step 7: Cobalt-precorrin 5A <=> Cobalt-precorrin 5B. Cobalt-precorrin 5A + H2O <=> Cobalt-precorrin 5B + Acetaldehyde (R07772, EC 3.7.1.12). Catalysed by cobalt-precorrin 5A hydrolase: A4V09_05540.
Step 8: Cobalt-precorrin 5B <=> Cobalt-precorrin 6. Cobalt-precorrin 5B + S-Adenosyl-L-methionine <=> Cobalt-precorrin 6 + S-Adenosyl-L-homocysteine (R07773, EC 2.1.1.195). Catalysed by cobalt-precorrin-5B (C1)-methyltransferase: A4V09_05525.
Step 9: Cobalt-precorrin 6 <=> Cobalt-dihydro-precorrin 6. Reaction R05812. No gene is listed for this step.
Step 10: Cobalt-dihydro-precorrin 6 <=> Cobalt-precorrin 7. Cobalt-dihydro-precorrin 6 + S-Adenosyl-L-methionine <=> Cobalt-precorrin 7 + S-Adenosyl-L-homocysteine + CO2 (R07774, EC 2.1.1.196). Catalysed by precorrin-6B C5,15-methyltransferase / cobalt-precorrin-6B C5,C15-methyltransferase: A4V09_05550.
Step 11: Cobalt-precorrin 7 <=> Cobalt-precorrin 8. Cobalt-precorrin 7 + S-Adenosyl-L-methionine <=> Cobalt-precorrin 8 + S-Adenosyl-L-homocysteine (R07775, EC 2.1.1.289). Catalysed by precorrin-6B C5,15-methyltransferase / cobalt-precorrin-6B C5,C15-methyltransferase: A4V09_05550.
Step 12: Cobalt-precorrin 8 <=> Cobyrinate (R05814, EC 5.4.99.60). Catalysed by precorrin-8X/cobalt-precorrin-8 methylmutase: cbiC (A4V09_05600).
Step 13: Cobyrinate <=> Cob(II)yrinate a,c diamide. Cobyrinate + 2 L-Glutamine + 2 ATP + 2 H2O <=> Cob(II)yrinate a,c diamide + 2 L-Glutamate + 2 ADP + 2 Orthophosphate (R05815, EC 6.3.5.11). Catalysed by cobyrinic acid a,c-diamide synthase: A4V09_05555.

De novo purine biosynthesis, PRPP + glutamine => IMP (module M00048, partly present):
Step 1: 5-Phospho-alpha-D-ribose 1-diphosphate + L-Glutamine <=> 5-Phosphoribosylamine. 5-Phosphoribosylamine + Diphosphate + L-Glutamate <=> L-Glutamine + 5-Phospho-alpha-D-ribose 1-diphosphate + H2O (R01072, EC 2.4.2.14). Catalysed by amidophosphoribosyltransferase: A4V09_13070, A4V09_20045.
Step 2: 5-Phosphoribosylamine <=> 5'-Phosphoribosylglycinamide. ATP + 5-Phosphoribosylamine + Glycine <=> ADP + Orthophosphate + 5'-Phosphoribosylglycinamide (R04144, EC 6.3.4.13). Catalysed by phosphoribosylamine---glycine ligase: A4V09_10950.
Step 3: 5'-Phosphoribosylglycinamide <=> 5'-Phosphoribosyl-N-formylglycinamide. 10-Formyltetrahydrofolate + 5'-Phosphoribosylglycinamide <=> Tetrahydrofolate + 5'-Phosphoribosyl-N-formylglycinamide (R04325, EC 2.1.2.2). Catalysed by phosphoribosylglycinamide formyltransferase 1: A4V09_10955.
Step 4: 5'-Phosphoribosyl-N-formylglycinamide <=> 2-(Formamido)-N1-(5'-phosphoribosyl)acetamidine. ATP + 5'-Phosphoribosyl-N-formylglycinamide + L-Glutamine + H2O <=> ADP + Orthophosphate + 2-(Formamido)-N1-(5'-phosphoribosyl)acetamidine + L-Glutamate (R04463, EC 6.3.5.3). Catalysed by phosphoribosylformylglycinamidine synthase: A4V09_12940.
Step 5: 2-(Formamido)-N1-(5'-phosphoribosyl)acetamidine <=> Aminoimidazole ribotide. ATP + 2-(Formamido)-N1-(5'-phosphoribosyl)acetamidine <=> ADP + Orthophosphate + Aminoimidazole ribotide (R04208, EC 6.3.3.1). Catalysed by phosphoribosylformylglycinamidine cyclo-ligase: A4V09_10960.
Step 6: Aminoimidazole ribotide <=> 5-Carboxyamino-1-(5-phospho-D-ribosyl)imidazole. Reaction R07404. No gene is listed for this step.
Step 7: 5-Carboxyamino-1-(5-phospho-D-ribosyl)imidazole <=> 1-(5-Phospho-D-ribosyl)-5-amino-4-imidazolecarboxylate (R07405, EC 5.4.99.18). Catalysed by 5-(carboxyamino)imidazole ribonucleotide mutase: A4V09_10965.
Step 8: 1-(5-Phospho-D-ribosyl)-5-amino-4-imidazolecarboxylate <=> 1-(5'-Phosphoribosyl)-5-amino-4-(N-succinocarboxamide)-imidazole. ATP + 1-(5-Phospho-D-ribosyl)-5-amino-4-imidazolecarboxylate + L-Aspartate <=> ADP + Orthophosphate + 1-(5'-Phosphoribosyl)-5-amino-4-(N-succinocarboxamide)-imidazole (R04591, EC 6.3.2.6). Catalysed by phosphoribosylaminoimidazole-succinocarboxamide synthase: A4V09_14715.
Step 9: 1-(5'-Phosphoribosyl)-5-amino-4-(N-succinocarboxamide)-imidazole <=> 1-(5'-Phosphoribosyl)-5-amino-4-imidazolecarboxamide. 1-(5'-Phosphoribosyl)-5-amino-4-(N-succinocarboxamide)-imidazole <=> Fumarate + 1-(5'-Phosphoribosyl)-5-amino-4-imidazolecarboxamide (R04559, EC 4.3.2.2). Catalysed by adenylosuccinate lyase: A4V09_14710.
Step 10: 1-(5'-Phosphoribosyl)-5-amino-4-imidazolecarboxamide <=> 1-(5'-Phosphoribosyl)-5-formamido-4-imidazolecarboxamide. 10-Formyltetrahydrofolate + 1-(5'-Phosphoribosyl)-5-amino-4-imidazolecarboxamide <=> Tetrahydrofolate + 1-(5'-Phosphoribosyl)-5-formamido-4-imidazolecarboxamide (R04560, EC 2.1.2.3). Catalysed by phosphoribosylaminoimidazolecarboxamide formyltransferase / IMP cyclohydrolase: A4V09_13125.
Step 11: 1-(5'-Phosphoribosyl)-5-formamido-4-imidazolecarboxamide <=> IMP. IMP + H2O <=> 1-(5'-Phosphoribosyl)-5-formamido-4-imidazolecarboxamide (R01127, EC 3.5.4.10). Catalysed by phosphoribosylaminoimidazolecarboxamide formyltransferase / IMP cyclohydrolase: A4V09_13125; IMP cyclohydrolase: A4V09_13130.

Lysine biosynthesis, succinyl-DAP pathway, aspartate => lysine (module M00016, partly present):
Step 1: L-Aspartate <=> 4-Phospho-L-aspartate. Reaction R00480 (A4V09_04950, A4V09_12110), as in step 1 of module M00527.
Step 2: 4-Phospho-L-aspartate <=> L-Aspartate 4-semialdehyde. Reaction R02291 (A4V09_04395), as in step 2 of module M00527.
Step 3: L-Aspartate 4-semialdehyde <=> (2S,4S)-4-Hydroxy-2,3,4,5-tetrahydrodipicolinate. Reaction R10147 (A4V09_07680, A4V09_22715), as in step 3 of module M00527.
Step 4: (2S,4S)-4-Hydroxy-2,3,4,5-tetrahydrodipicolinate <=> 2,3,4,5-Tetrahydrodipicolinate. Reaction R04198 (A4V09_22720), as in step 4 of module M00527. Alternatively: Reaction R04199 (A4V09_22720), as in step 4 of module M00527.
Step 5: 2,3,4,5-Tetrahydrodipicolinate <=> N-Succinyl-2-L-amino-6-oxoheptanedioate. Reaction R04365. No gene is listed for this step.
Step 6: N-Succinyl-2-L-amino-6-oxoheptanedioate <=> N-Succinyl-LL-2,6-diaminoheptanedioate. N-Succinyl-LL-2,6-diaminoheptanedioate + 2-Oxoglutarate <=> N-Succinyl-2-L-amino-6-oxoheptanedioate + L-Glutamate (R04475, EC 2.6.1.17). Catalysed by acetylornithine/N-succinyldiaminopimelate aminotransferase: A4V09_13455.
Step 7: N-Succinyl-LL-2,6-diaminoheptanedioate <=> LL-2,6-Diaminoheptanedioate. N-Succinyl-LL-2,6-diaminoheptanedioate + H2O <=> Succinate + LL-2,6-Diaminoheptanedioate (R02734, EC 3.5.1.18). Catalysed by succinyl-diaminopimelate desuccinylase: A4V09_03260, A4V09_18010.
Step 8: LL-2,6-Diaminoheptanedioate <=> meso-2,6-Diaminoheptanedioate. Reaction R02735 (A4V09_01505, A4V09_23485), as in step 6 of module M00527.
Step 9: meso-2,6-Diaminoheptanedioate <=> L-Lysine. Reaction R00451 (A4V09_03125, A4V09_12275), as in step 7 of module M00527.

Histidine biosynthesis, PRPP => histidine (module M00026, partly present):
Step 1: 5-Phospho-alpha-D-ribose 1-diphosphate <=> 1-(5-Phospho-D-ribosyl)-ATP. 1-(5-Phospho-D-ribosyl)-ATP + Diphosphate <=> ATP + 5-Phospho-alpha-D-ribose 1-diphosphate (R01071, EC 2.4.2.17). Catalysed by ATP phosphoribosyltransferase: A4V09_21075; ATP phosphoribosyltransferase regulatory subunit: A4V09_21070.
Step 2: 1-(5-Phospho-D-ribosyl)-ATP <=> Phosphoribosyl-AMP. 1-(5-Phospho-D-ribosyl)-ATP + H2O <=> Phosphoribosyl-AMP + Diphosphate (R04035, EC 3.6.1.31). Catalysed by phosphoribosyl-ATP pyrophosphohydrolase: A4V09_21110.
Step 3: Phosphoribosyl-AMP <=> 5-(5-Phospho-D-ribosylaminoformimino)-1-(5-phosphoribosyl)-imidazole-4-carboxamide. Phosphoribosyl-AMP + H2O <=> 5-(5-Phospho-D-ribosylaminoformimino)-1-(5-phosphoribosyl)-imidazole-4-carboxamide (R04037, EC 3.5.4.19). Catalysed by phosphoribosyl-AMP cyclohydrolase: A4V09_21105.
Step 4: 5-(5-Phospho-D-ribosylaminoformimino)-1-(5-phosphoribosyl)-imidazole-4-carboxamide <=> N-(5'-Phospho-D-1'-ribulosylformimino)-5-amino-1-(5''-phospho-D-ribosyl)-4-imidazolecarboxamide (R04640, EC 5.3.1.16). Catalysed by phosphoribosylformimino-5-aminoimidazole carboxamide ribotide isomerase: A4V09_21095.
Step 5: N-(5'-Phospho-D-1'-ribulosylformimino)-5-amino-1-(5''-phospho-D-ribosyl)-4-imidazolecarboxamide <=> D-erythro-1-(Imidazol-4-yl)glycerol 3-phosphate. N-(5'-Phospho-D-1'-ribulosylformimino)-5-amino-1-(5''-phospho-D-ribosyl)-4-imidazolecarboxamide + L-Glutamine <=> D-erythro-1-(Imidazol-4-yl)glycerol 3-phosphate + 1-(5'-Phosphoribosyl)-5-amino-4-imidazolecarboxamide + L-Glutamate (R04558, EC 4.3.2.10). Catalysed by imidazole glycerol-phosphate synthase subunit HisF: A4V09_21100; imidazole glycerol-phosphate synthase subunit HisH: A4V09_21090.
Step 6: D-erythro-1-(Imidazol-4-yl)glycerol 3-phosphate <=> 3-(Imidazol-4-yl)-2-oxopropyl phosphate. D-erythro-1-(Imidazol-4-yl)glycerol 3-phosphate <=> 3-(Imidazol-4-yl)-2-oxopropyl phosphate + H2O (R03457, EC 4.2.1.19). Catalysed by imidazoleglycerol-phosphate dehydratase: hisB (A4V09_21085).
Step 7: 3-(Imidazol-4-yl)-2-oxopropyl phosphate <=> L-Histidinol phosphate. L-Histidinol phosphate + 2-Oxoglutarate <=> 3-(Imidazol-4-yl)-2-oxopropyl phosphate + L-Glutamate (R03243, EC 2.6.1.9). Catalysed by histidinol-phosphate aminotransferase: A4V09_21080.
Step 8: L-Histidinol phosphate <=> L-Histidinol. L-Histidinol phosphate + H2O <=> L-Histidinol + Orthophosphate (R03013, EC 3.1.3.15). Catalysed by histidinol-phosphatase (PHP family): A4V09_03925.
Step 9: L-Histidinol <=> L-Histidinal. Reaction R03012. No gene is listed for this step.
Step 10: L-Histidinal <=> L-Histidine. Reaction R01163. No gene is listed for this step.

C5 isoprenoid biosynthesis, non-mevalonate pathway (module M00096, partly present):
Step 1: D-Glyceraldehyde 3-phosphate + Pyruvate <=> 1-Deoxy-D-xylulose 5-phosphate. Pyruvate + D-Glyceraldehyde 3-phosphate <=> 1-Deoxy-D-xylulose 5-phosphate + CO2 (R05636, EC 2.2.1.7). Catalysed by 1-deoxy-D-xylulose-5-phosphate synthase: A4V09_03775.
Step 2: 1-Deoxy-D-xylulose 5-phosphate <=> 2-C-Methyl-D-erythritol 4-phosphate. 2-C-Methyl-D-erythritol 4-phosphate + NADP+ <=> 1-Deoxy-D-xylulose 5-phosphate + NADPH + H+ (R05688, EC 1.1.1.267). Catalysed by 1-deoxy-D-xylulose-5-phosphate reductoisomerase: A4V09_04690.
Step 3: 2-C-Methyl-D-erythritol 4-phosphate <=> 4-(Cytidine 5'-diphospho)-2-C-methyl-D-erythritol. 2-C-Methyl-D-erythritol 4-phosphate + CTP <=> 4-(Cytidine 5'-diphospho)-2-C-methyl-D-erythritol + Diphosphate (R05633, EC 2.7.7.60). Catalysed by 2-C-methyl-D-erythritol 4-phosphate cytidylyltransferase: A4V09_00965.
Step 4: 4-(Cytidine 5'-diphospho)-2-C-methyl-D-erythritol <=> 2-Phospho-4-(cytidine 5'-diphospho)-2-C-methyl-D-erythritol. 4-(Cytidine 5'-diphospho)-2-C-methyl-D-erythritol + ATP <=> 2-Phospho-4-(cytidine 5'-diphospho)-2-C-methyl-D-erythritol + ADP (R05634, EC 2.7.1.148). Catalysed by 4-diphosphocytidyl-2-C-methyl-D-erythritol kinase: A4V09_17135.
Step 5: 2-Phospho-4-(cytidine 5'-diphospho)-2-C-methyl-D-erythritol <=> 2-C-Methyl-D-erythritol 2,4-cyclodiphosphate. 2-Phospho-4-(cytidine 5'-diphospho)-2-C-methyl-D-erythritol <=> 2-C-Methyl-D-erythritol 2,4-cyclodiphosphate + CMP (R05637, EC 4.6.1.12). Catalysed by 2-C-methyl-D-erythritol 2,4-cyclodiphosphate synthase: A4V09_12615.
Step 6: 2-C-Methyl-D-erythritol 2,4-cyclodiphosphate <=> 1-Hydroxy-2-methyl-2-butenyl 4-diphosphate. 2-C-Methyl-D-erythritol 2,4-cyclodiphosphate + 2 Reduced ferredoxin <=> 1-Hydroxy-2-methyl-2-butenyl 4-diphosphate + H2O + 2 Oxidized ferredoxin (R08689, EC 1.17.7.1). Catalysed by (E)-4-hydroxy-3-methylbut-2-enyl-diphosphate synthase: A4V09_14770. Alternatively: 1-Hydroxy-2-methyl-2-butenyl 4-diphosphate + H2O + Oxidized flavodoxin <=> 2-C-Methyl-D-erythritol 2,4-cyclodiphosphate + Reduced flavodoxin (R10859, EC 1.17.7.3). Catalysed by (E)-4-hydroxy-3-methylbut-2-enyl-diphosphate synthase: A4V09_14770.
Step 7: 1-Hydroxy-2-methyl-2-butenyl 4-diphosphate <=> Isopentenyl diphosphate. 1-Hydroxy-2-methyl-2-butenyl 4-diphosphate + 2 Reduced ferredoxin + 2 H+ <=> Isopentenyl diphosphate + 2 Oxidized ferredoxin + H2O (R05884, EC 1.17.7.4). Catalysed by 4-hydroxy-3-methylbut-2-en-1-yl diphosphate reductase: A4V09_05910.
Step 8: Isopentenyl diphosphate <=> Dimethylallyl diphosphate. Reaction R01123. No gene is listed for this step.

Thiamine biosynthesis, prokaryotes, AIR (+ DXP/tyrosine) => TMP/TPP (module M00127, partly present):
Step 1: Sulfur-carrier protein <=> Adenylyl-[sulfur-carrier protein]. Sulfur-carrier protein + ATP <=> Adenylyl-[sulfur-carrier protein] + Diphosphate (R07459, EC 2.7.7.73). Catalysed by sulfur carrier protein ThiS adenylyltransferase: A4V09_20940.
Step 2: Adenylyl-[sulfur-carrier protein] <=> Thiocarboxy-[sulfur-carrier protein]. [Enzyme]-S-sulfanylcysteine + Adenylyl-[sulfur-carrier protein] + Reduced acceptor <=> AMP + Thiocarboxy-[sulfur-carrier protein] + [Enzyme]-cysteine + Acceptor (R07461, EC 2.8.1.4). Catalysed by tRNA uracil 4-sulfurtransferase: A4V09_15065.
Step 3: New starting compound: L-Tyrosine <=> Iminoglycine. L-Tyrosine + S-Adenosyl-L-methionine + Reduced acceptor <=> Iminoglycine + 4-Cresol + 5'-Deoxyadenosine + L-Methionine + Acceptor (R10246, EC 4.1.99.19). Catalysed by 2-iminoacetate synthase: A4V09_04190, A4V09_20930.
Step 4: 1-Deoxy-D-xylulose 5-phosphate + Iminoglycine + Thiocarboxy-[sulfur-carrier protein] <=> 2-[(2R,5Z)-2-Carboxy-4-methylthiazol-5(2H)-ylidene]ethyl phosphate. 1-Deoxy-D-xylulose 5-phosphate + Iminoglycine + Thiocarboxy-[sulfur-carrier protein] <=> 2-[(2R,5Z)-2-Carboxy-4-methylthiazol-5(2H)-ylidene]ethyl phosphate + Sulfur-carrier protein + 2 H2O (R10247, EC 2.8.1.10). Catalysed by thiazole synthase: A4V09_20935.
Step 5: 2-[(2R,5Z)-2-Carboxy-4-methylthiazol-5(2H)-ylidene]ethyl phosphate <=> 2-(2-Carboxy-4-methylthiazol-5-yl)ethyl phosphate. Reaction R09977. No gene is listed for this step.
Step 6: New starting compound: Aminoimidazole ribotide <=> 4-Amino-2-methyl-5-(phosphooxymethyl)pyrimidine. Aminoimidazole ribotide + S-Adenosyl-L-methionine <=> 4-Amino-2-methyl-5-(phosphooxymethyl)pyrimidine + 5'-Deoxyadenosine + L-Methionine + Formate + CO (R03472, EC 4.1.99.17). Catalysed by phosphomethylpyrimidine synthase: A4V09_20950.
Step 7: 4-Amino-2-methyl-5-(phosphooxymethyl)pyrimidine <=> 4-Amino-5-hydroxymethyl-2-methylpyrimidine diphosphate. ATP + 4-Amino-2-methyl-5-(phosphooxymethyl)pyrimidine <=> ADP + 4-Amino-5-hydroxymethyl-2-methylpyrimidine diphosphate (R04509, EC 2.7.4.7). Catalysed by hydroxymethylpyrimidine/phosphomethylpyrimidine kinase: A4V09_09060.
Step 8: 4-Amino-5-hydroxymethyl-2-methylpyrimidine diphosphate + 2-(2-Carboxy-4-methylthiazol-5-yl)ethyl phosphate <=> Thiamin monophosphate. 4-Amino-5-hydroxymethyl-2-methylpyrimidine diphosphate + 2-(2-Carboxy-4-methylthiazol-5-yl)ethyl phosphate <=> Thiamin monophosphate + Diphosphate + CO2 (R10712, EC 2.5.1.3). Catalysed by thiamine-phosphate pyrophosphorylase: A4V09_09070, A4V09_20925.
Step 9: Thiamin monophosphate <=> Thiamin diphosphate. Reaction R00617. No gene is listed for this step.

Reductive acetyl-CoA pathway (Wood-Ljungdahl pathway) (module M00377, partly present):
Step 1: CO2 <=> CO. CO + H2O + 2 Oxidized ferredoxin <=> CO2 + 2 Reduced ferredoxin + 2 H+ (R07157, EC 1.2.7.4). Catalysed by anaerobic carbon-monoxide dehydrogenase iron sulfur subunit: A4V09_05815, A4V09_14840; anaerobic carbon-monoxide dehydrogenase catalytic subunit: A4V09_05450, A4V09_05810.
Step 2: From the substrate of step 1: CO2 <=> Formate. Reaction R00134 or R12754. No gene is listed for this step.
Step 3: Formate + Tetrahydrofolate <=> 10-Formyltetrahydrofolate. Reaction R00943 (A4V09_23070), as in step 4 of module M00140.
Step 4: 10-Formyltetrahydrofolate <=> 5,10-Methenyltetrahydrofolate. Reaction R01655 (A4V09_05500, A4V09_05495, A4V09_10305), as in step 3 of module M00140.
Step 5: 5,10-Methenyltetrahydrofolate <=> 5,10-Methylenetetrahydrofolate. Reaction R01220 (A4V09_05500), as in step 2 of module M00140.
Step 6: 5,10-Methylenetetrahydrofolate <=> 5-Methyltetrahydrofolate. 5-Methyltetrahydrofolate + NAD+ <=> 5,10-Methylenetetrahydrofolate + NADH + H+ (R07168, EC 1.5.1.54). Catalysed by methylenetetrahydrofolate reductase (NADH): A4V09_05440, A4V09_06430.
Step 7: CO + 5-Methyltetrahydrofolate => Tetrahydrofolate + Acetyl-CoA. 5-Methyltetrahydrofolate + Co(I) corrinoid protein + H+ <=> Methyl-Co(III) corrinoid protein + Tetrahydrofolate (R02289, EC 2.1.1.258). Catalysed by 5-methyltetrahydrofolate corrinoid/iron sulfur protein methyltransferase: A4V09_05475, A4V09_19575. Then: Acetyl-CoA + Co(I) corrinoid protein + H+ <=> CO + Methyl-Co(III) corrinoid protein + CoA (R08433, EC 2.3.1.169). Catalysed by acetyl-CoA synthase: A4V09_05460. Alternatively: Tetrahydrofolate + Acetyl-CoA <=> 5-Methyltetrahydrofolate + CoA + CO (R10243, EC 2.1.1.258, 2.3.1.169). Catalysed by acetyl-CoA decarbonylase/synthase, CODH/ACS complex subunit delta: A4V09_05465; acetyl-CoA decarbonylase/synthase, CODH/ACS complex subunit gamma: A4V09_05470; acetyl-CoA synthase: A4V09_05460; 5-methyltetrahydrofolate corrinoid/iron sulfur protein methyltransferase: A4V09_05475, A4V09_19575.

Methionine biosynthesis, aspartate => homoserine => methionine (module M00017, partly present):
Step 1: L-Aspartate <=> 4-Phospho-L-aspartate. Reaction R00480 (A4V09_04950, A4V09_12110), as in step 1 of module M00527.
Step 2: 4-Phospho-L-aspartate <=> L-Aspartate 4-semialdehyde. Reaction R02291 (A4V09_04395), as in step 2 of module M00527.
Step 3: L-Aspartate 4-semialdehyde <=> L-Homoserine. L-Homoserine + NAD+ <=> L-Aspartate 4-semialdehyde + NADH + H+ (R01773, EC 1.1.1.3). Catalysed by homoserine dehydrogenase: A4V09_10225, A4V09_22760. Alternatively: L-Homoserine + NADP+ <=> L-Aspartate 4-semialdehyde + NADPH + H+ (R01775, EC 1.1.1.3). Catalysed by homoserine dehydrogenase: A4V09_10225, A4V09_22760.
Step 4: L-Homoserine <=> O-Succinyl-L-homoserine. Succinyl-CoA + L-Homoserine <=> CoA + O-Succinyl-L-homoserine (R01777, EC 2.3.1.46). Catalysed by homoserine O-succinyltransferase/O-acetyltransferase: A4V09_02960, A4V09_11165.
